# De Novo Triacylglycerol Biosynthesis TG(22:5(4Z,7Z,10Z,13Z,16Z)/14:0/18:3(9Z,12Z,15Z)) (SMP0025437, PW026312)

Organism: Homo sapiens
Category: Metabolic

## Reactions
1. NADH + Dihydroxyacetone phosphate + Hydrogen Ion => NAD + Glycerol 3-phosphate; catalysed by Glycerol-3-phosphate dehydrogenase [NAD(+)], cytoplasmic (GPD1)
2. Osbondoyl-CoA + Glycerol 3-phosphate => Coenzyme A + LPA(22:5(4Z,7Z,10Z,13Z,16Z)/0:0); catalysed by Glycerol-3-phosphate acyltransferase 1, mitochondrial (GPAM)
3. LPA(22:5(4Z,7Z,10Z,13Z,16Z)/0:0) + Tetradecanoyl-CoA => Coenzyme A + PA(22:5(4Z,7Z,10Z,13Z,16Z)/14:0); catalysed by 1-acyl-sn-glycerol-3-phosphate acyltransferase alpha (AGPAT1)
4. Water + PA(22:5(4Z,7Z,10Z,13Z,16Z)/14:0) => DG(22:5(4Z,7Z,10Z,13Z,16Z)/14:0/0:0) + Phosphate; catalysed by Phosphatidate phosphatase LPIN1 (LPIN1)
5. alpha-Linolenoyl-CoA + DG(22:5(4Z,7Z,10Z,13Z,16Z)/14:0/0:0) => Coenzyme A + TG(22:5(4Z,7Z,10Z,13Z,16Z)/14:0/18:3(9Z,12Z,15Z)); catalysed by Diacylglycerol O-acyltransferase 1 (DGAT1)

## Linked pathways
Glycolysis via Dihydroxyacetone phosphate

## Proteins
Glycerol-3-phosphate acyltransferase 1, mitochondrial (GPAM, Q9HCL2); Glycerol-3-phosphate dehydrogenase [NAD(+)], cytoplasmic (GPD1, P21695); 1-acyl-sn-glycerol-3-phosphate acyltransferase alpha (AGPAT1, Q99943); Diacylglycerol O-acyltransferase 1 (DGAT1, O75907); Phosphatidate phosphatase LPIN1 (LPIN1, Q14693)

## Metabolites
Coenzyme A; DG(22:5(4Z,7Z,10Z,13Z,16Z)/14:0/0:0); Dihydroxyacetone phosphate; Glycerol 3-phosphate; Hydrogen Ion; LPA(22:5(4Z,7Z,10Z,13Z,16Z)/0:0); NAD; NADH; Osbondoyl-CoA; PA(22:5(4Z,7Z,10Z,13Z,16Z)/14:0); Phosphate; TG(22:5(4Z,7Z,10Z,13Z,16Z)/14:0/18:3(9Z,12Z,15Z)); Tetradecanoyl-CoA; Water; alpha-Linolenoyl-CoA

## Summary
A triglyceride (TG, triacylglycerol, TAG, or triacylglyceride) is an ester derived from glycerol and three fatty acids. Triglycerides are the main constituents of body fat in humans and other animals, as well as vegetable fat. They are also present in the blood to enable the bidirectional transference of adipose fat and blood glucose from the liver, and are a major component of human skin oils. (Wikipedia) De novo biosynthesis of triglycerides is also known as the phosphatidic acid pathway, and it is mainly associated with the liver and adipose tissue. All membrane-localized enzymes are coloured dark green in the image. First, dihydroxyacetone phosphate (or glycerone phosphate) from glycolysis is used by the cytosolic enzyme glycerol-3-phosphate dehydrogenase [NAD(+)] to synthesize sn-glycerol 3-phosphate. Second, the mitochondrial outer membrane enzyme glycerol-3-phosphate acyltransferase esterifies an acyl-group to the sn-1 position of sn-glycerol 3-phosphate to form 1-acyl-sn-glycerol 3-phosphate (lysophosphatidic acid or LPA). The next three steps are localized to the endoplasmic reticulum membrane. The enzyme 1-acyl-sn-glycerol-3-phosphate acyltransferase converts LPA into phosphatidic acid (1,2-diacyl-sn-glycerol 3-phosphate) by esterifying an acyl-group to the sn-2 position of the glycerol backbone. Next, magnesium-dependent phosphatidate phosphatase catalyzes the conversion of phosphatidic acid into diacylglycerol. Last, the enzyme diacylglycerol O-acyltransferase synthesizes triacylglycerol from diacylglycerol and a fatty acyl-CoA.

## References
PMID 18238778, PMID 21873652, PMID 16214399, PMID 8944226, PMID 24549054, PMID 7772607, PMID 14702039, PMID 17974005